Pyruvate Metabolism in Zymomonas mobilis subsp. mobilis ZM4 = ATCC 31821
Subsystem of iZM4_478 (danlab-uw/zmRBA), a genome-scale metabolic model of Zymomonas mobilis subsp. mobilis ZM4 = ATCC 31821. It holds 6 reactions and 8 genes.

1. alcohol dehydrogenase (ethanol) (ALCD2x), EC 1.1.1.1
   Ethanol + NAD+ <=> Acetaldehyde + H+ + NADH  (cytoplasm)
   Genes: ZMO1236 or ZMO1596

2. Pyruvate decarboxylase acetoin forming (PYRDC3)
   Acetaldehyde + H+ + Pyruvate => (S)-acetoin + CO2  (cytoplasm)
   Genes: ZMO1360

3. D-lactate dehydrogenase (LDH_D), EC 1.1.1.28
   D-Lactate + NAD+ <=> H+ + NADH + Pyruvate  (cytoplasm)
   Genes: ZMO0256 or ZMO1237

4. pyruvate formate lyase (PFL), EC 2.3.1.54
   CoA + Pyruvate => Acetyl-CoA + Formate  (cytoplasm)
   Genes: ZMO1569 and ZMO1570

5. homocitrate synthase (HCITS), EC 2.3.3.14
   Acetyl-CoA + 2-Oxoglutarate + H2O <=> CoA + H+ + Homocitrate  (cytoplasm)
   Genes: ZMO1835

6. Pyruvate decarboxylase (PYRDC), EC 4.1.1.1
   H+ + Pyruvate => Acetaldehyde + CO2  (cytoplasm)
   Genes: ZMO1360

Genes: ZMO1236, ZMO1596, ZMO1835, ZMO0256, ZMO1237, ZMO1569, ZMO1570, ZMO1360